Alanine, aspartate and glutamate metabolism - Aliivibrio fischeri ES114
KEGG pathway vfi00250
Organism: Aliivibrio fischeri ES114 (Prokaryotes > Bacteria > other Gammaproteobacteria > Aliivibrio)
The steps and any description are KEGG's general ones. This genome's genes are matched to them by orthology.
Class: Metabolism > Amino acid metabolism

[Reactions]
- L-Glutamate => 4-Aminobutanoate. L-Glutamate <=> 4-Aminobutanoate + CO2 (R00261, EC 4.1.1.15). Catalysed by glutamate decarboxylase: gadA (VF_1064).
- L-Glutamate <=> Ammonia + 2-Oxoglutarate. L-Glutamate + NAD+ + H2O <=> 2-Oxoglutarate + Ammonia + NADH + H+ (R00243, EC 1.4.1.2). Catalysed by glutamate dehydrogenase: VF_1284.
- L-Glutamate <=> Ammonia + 2-Oxoglutarate. L-Glutamate + NADP+ + H2O <=> 2-Oxoglutarate + Ammonia + NADPH + H+ (R00248, EC 1.4.1.13). Catalysed by glutamate synthase (NADPH) large chain: gltB (VF_2124); glutamate synthase (NADPH) small chain: gltD (VF_2125).
- L-Glutamine + 2-Oxoglutarate => L-Glutamate. 2 L-Glutamate + NADP+ <=> L-Glutamine + 2-Oxoglutarate + NADPH + H+ (R00114, EC 1.4.1.13). Catalysed by glutamate synthase (NADPH) large chain: gltB; glutamate synthase (NADPH) small chain: gltD.
- L-Glutamate => L-Glutamine. ATP + L-Glutamate + Ammonia <=> ADP + Orthophosphate + L-Glutamine (R00253, EC 6.3.1.2). Catalysed by glutamine synthetase: glnA (VF_0098).
- L-Glutamine => Ammonia + L-Glutamate. L-Glutamine + H2O <=> L-Glutamate + Ammonia (R00256, EC 3.5.1.2, 6.3.5.5). Catalysed by glutaminase: yneH (VF_0423); carbamoyl-phosphate synthase large subunit: carB (VF_0473); carbamoyl-phosphate synthase small subunit: carA (VF_0472).
- L-Glutamine => Carbamoyl phosphate. 2 ATP + L-Glutamine + HCO3- + H2O <=> 2 ADP + Orthophosphate + L-Glutamate + Carbamoyl phosphate (R00575, EC 6.3.5.5). Catalysed by carbamoyl-phosphate synthase large subunit: carB; carbamoyl-phosphate synthase small subunit: carA.
- L-Glutamine => D-Glucosamine 6-phosphate. L-Glutamine + D-Fructose 6-phosphate <=> L-Glutamate + D-Glucosamine 6-phosphate (R00768, EC 2.6.1.16). Catalysed by glutamine---fructose-6-phosphate transaminase (isomerizing): glmS (VF_2372).
- L-Glutamine => 5-Phosphoribosylamine. 5-Phosphoribosylamine + Diphosphate + L-Glutamate <=> L-Glutamine + 5-Phospho-alpha-D-ribose 1-diphosphate + H2O (R01072, EC 2.4.2.14). Catalysed by amidophosphoribosyltransferase: purF (VF_1691).
- (S)-1-Pyrroline-5-carboxylate <=> L-Glutamate. (S)-1-Pyrroline-5-carboxylate + NAD+ + 2 H2O <=> L-Glutamate + NADH + H+ (R00707, EC 1.2.1.88). Catalysed by RHH-type transcriptional regulator, proline utilization regulon repressor / proline dehydrogenase / delta 1-pyrroline-5-carboxylate dehydrogenase: putA (VF_A0832).
- (S)-1-Pyrroline-5-carboxylate <=> L-Glutamate. (S)-1-Pyrroline-5-carboxylate + NADP+ + 2 H2O <=> L-Glutamate + NADPH + H+ (R00708, EC 1.2.1.88). Catalysed by RHH-type transcriptional regulator, proline utilization regulon repressor / proline dehydrogenase / delta 1-pyrroline-5-carboxylate dehydrogenase: putA.
- L-Alanine <=> Pyruvate. L-Alanine + 2-Oxoglutarate <=> Pyruvate + L-Glutamate (R00258, EC 2.6.1.2). Catalysed by alanine-synthesizing transaminase: yfbQ (VF_1673).
- Pyruvate => L-Alanine. L-Alanine + NAD+ + H2O <=> Pyruvate + Ammonia + NADH + H+ (R00396, EC 1.4.1.1). Catalysed by alanine dehydrogenase: ald (VF_0903).
- L-Alanine => Pyruvate. L-Alanine + Glyoxylate <=> Pyruvate + Glycine (R00369, EC 2.6.1.44). Catalysed by alanine-glyoxylate transaminase / serine-glyoxylate transaminase / serine-pyruvate transaminase: VF_0339.
- L-Aspartate <=> Oxaloacetate. L-Aspartate + 2-Oxoglutarate <=> Oxaloacetate + L-Glutamate (R00355, EC 2.6.1.1). Catalysed by aspartate aminotransferase: VF_A0283.
- L-Aspartate => Oxaloacetate. L-Aspartate + H2O + Oxygen <=> Oxaloacetate + Ammonia + Hydrogen peroxide (R00357, EC 1.4.3.16). Catalysed by L-aspartate oxidase: nadB (VF_2094).
- L-Asparagine => L-Aspartate. L-Asparagine + H2O <=> L-Aspartate + Ammonia (R00485, EC 3.5.1.1). Catalysed by L-asparaginase: ansB (VF_1527), ansA (VF_1644).
- L-Aspartate => Fumarate. L-Aspartate <=> Fumarate + Ammonia (R00490, EC 4.3.1.1). Catalysed by aspartate ammonia-lyase: aspA (VF_2353).
- L-Aspartate <=> D-Aspartate (R00491, EC 5.1.1.13). Catalysed by aspartate racemase: VF_1547.
- L-Aspartate <=> L-Asparagine. ATP + L-Aspartate + L-Glutamine + H2O <=> AMP + Diphosphate + L-Asparagine + L-Glutamate (R00578, EC 6.3.5.4). Catalysed by asparagine synthase (glutamine-hydrolysing): asnB (VF_0804).
- L-Aspartate => N6-(1,2-Dicarboxyethyl)-AMP. GTP + IMP + L-Aspartate <=> GDP + Orthophosphate + N6-(1,2-Dicarboxyethyl)-AMP (R01135, EC 6.3.4.4). Catalysed by adenylosuccinate synthase: VF_1062, purA (VF_2318).
- N6-(1,2-Dicarboxyethyl)-AMP => Fumarate. N6-(1,2-Dicarboxyethyl)-AMP <=> Fumarate + AMP (R01083, EC 4.3.2.2). Catalysed by adenylosuccinate lyase: purB (VF_1786).
- L-Aspartate => N-Carbamoyl-L-aspartate. Carbamoyl phosphate + L-Aspartate <=> Orthophosphate + N-Carbamoyl-L-aspartate (R01397, EC 2.1.3.2). Catalysed by aspartate carbamoyltransferase catalytic subunit: pyrB (VF_0406); aspartate carbamoyltransferase regulatory subunit: pyrI (VF_0405).
- L-Aspartate => N-(L-Arginino)succinate. ATP + L-Citrulline + L-Aspartate <=> AMP + Diphosphate + N-(L-Arginino)succinate (R01954, EC 6.3.4.5). Catalysed by argininosuccinate synthase: argG (VF_2304).
- N-(L-Arginino)succinate => Fumarate. N-(L-Arginino)succinate <=> Fumarate + L-Arginine (R01086, EC 4.3.2.1). Catalysed by argininosuccinate lyase / amino-acid N-acetyltransferase: argH (VF_2303).
